# Metabolic pathways - Mycobacterium tuberculosis CAS/NITR204 (part 2 of 6)
KEGG pathway mtuc01100
Organism: Mycobacterium tuberculosis CAS/NITR204 (Prokaryotes > Bacteria > Actinomycetota > Mycobacterium)
Derived from the reference map by orthology, which does not show that the pathway is active here.

## Tetrahydrofolate biosynthesis, GTP => THF (module M00126, partly present)
2) Formamidopyrimidine nucleoside triphosphate <=> 2,5-Diaminopyrimidine nucleoside triphosphate. Formamidopyrimidine nucleoside triphosphate + H2O <=> 2,5-Diaminopyrimidine nucleoside triphosphate + Formate (R05046, EC 3.5.4.16). Catalysed by GTP cyclohydrolase IA: folE.
3) 2,5-Diaminopyrimidine nucleoside triphosphate <=> 2,5-Diamino-6-(5'-triphosphoryl-3',4'-trihydroxy-2'-oxopentyl)-amino-4-oxopyrimidine (R05048, EC 3.5.4.16). Catalysed by GTP cyclohydrolase IA: folE.
4) 2,5-Diamino-6-(5'-triphosphoryl-3',4'-trihydroxy-2'-oxopentyl)-amino-4-oxopyrimidine <=> 7,8-Dihydroneopterin 3'-triphosphate. 7,8-Dihydroneopterin 3'-triphosphate + H2O <=> 2,5-Diamino-6-(5'-triphosphoryl-3',4'-trihydroxy-2'-oxopentyl)-amino-4-oxopyrimidine (R04639, EC 3.5.4.16). Catalysed by GTP cyclohydrolase IA: folE.
5) 7,8-Dihydroneopterin 3'-triphosphate <=> Dihydroneopterin phosphate. Reaction R04638. No gene is listed for this step.
6) Dihydroneopterin phosphate <=> 7,8-Dihydroneopterin. Reaction R04621. No gene is listed for this step.
7) 7,8-Dihydroneopterin <=> 6-(Hydroxymethyl)-7,8-dihydropterin. 7,8-Dihydroneopterin <=> Glycolaldehyde + 6-(Hydroxymethyl)-7,8-dihydropterin (R03504, EC 4.1.2.25). Catalysed by 7,8-dihydroneopterin aldolase/epimerase/oxygenase: J113_25245.
8) 6-(Hydroxymethyl)-7,8-dihydropterin <=> 6-Hydroxymethyl-7,8-dihydropterin diphosphate. ATP + 6-(Hydroxymethyl)-7,8-dihydropterin <=> AMP + 6-Hydroxymethyl-7,8-dihydropterin diphosphate (R03503, EC 2.7.6.3). Catalysed by 2-amino-4-hydroxy-6-hydroxymethyldihydropteridine diphosphokinase: J113_25240.
9) From the product of step 7: 6-(Hydroxymethyl)-7,8-dihydropterin <=> Dihydropteroate. 6-(Hydroxymethyl)-7,8-dihydropterin + 4-Aminobenzoate <=> Dihydropteroate + H2O (R03066, EC 2.5.1.15). Catalysed by dihydropteroate synthase: J113_25250.
10) From the product of step 8: 6-Hydroxymethyl-7,8-dihydropterin diphosphate <=> Dihydropteroate. 6-Hydroxymethyl-7,8-dihydropterin diphosphate + 4-Aminobenzoate <=> Diphosphate + Dihydropteroate (R03067, EC 2.5.1.15). Catalysed by dihydropteroate synthase: J113_25250.
11) Dihydropteroate <=> Dihydrofolate. Reaction R02237. No gene is listed for this step.
12) Dihydrofolate <=> Tetrahydrofolate. Tetrahydrofolate + NAD+ <=> Dihydrofolate + NADH + H+ (R00936, EC 1.5.1.3). Catalysed by dihydrofolate reductase: J113_19165. Alternatively: Tetrahydrofolate + NADP+ <=> Dihydrofolate + NADPH + H+ (R00939, EC 1.5.1.3). Catalysed by dihydrofolate reductase: J113_19165.

## Glycolysis (Embden-Meyerhof pathway), glucose => pyruvate (module M00001, partly present)
1) alpha-D-Glucose <=> alpha-D-Glucose 6-phosphate. ATP + alpha-D-Glucose <=> ADP + alpha-D-Glucose 6-phosphate (R01786, EC 2.7.1.2). Catalysed by glucokinase: J113_04645. Alternatively: Polyphosphate + alpha-D-Glucose <=> Polyphosphate + alpha-D-Glucose 6-phosphate (R02189, EC 2.7.1.63). Catalysed by polyphosphate glucokinase: J113_18785.
2) alpha-D-Glucose 6-phosphate <=> D-Fructose 6-phosphate. Reaction R13199 (pgi), as in step 9 of module M00004.
3) D-Fructose 6-phosphate <=> D-Fructose 1,6-bisphosphate. ATP + D-Fructose 6-phosphate <=> ADP + D-Fructose 1,6-bisphosphate (R00756, EC 2.7.1.11). Catalysed by 6-phosphofructokinase 2: J113_13980; ATP-dependent phosphofructokinase / diphosphate-dependent phosphofructokinase: J113_20970.
4) D-Fructose 1,6-bisphosphate <=> Glycerone phosphate + D-Glyceraldehyde 3-phosphate. Reaction R01068 (J113_02600), as in step 7 of module M00003.
5) Glycerone phosphate <=> D-Glyceraldehyde 3-phosphate. Reaction R01015 (tpiA), as in step 6 of module M00003.
6) D-Glyceraldehyde 3-phosphate <=> 3-Phospho-D-glyceroyl phosphate. Reaction R01061 (J113_10015), as in step 5 of module M00003.
7) 3-Phospho-D-glyceroyl phosphate <=> 3-Phospho-D-glycerate. Reaction R01512 (pgk), as in step 4 of module M00003.
8) 3-Phospho-D-glycerate <=> 2-Phospho-D-glycerate. Reaction R01518 (gpmA), as in step 3 of module M00003.
9) 2-Phospho-D-glycerate <=> Phosphoenolpyruvate. Reaction R00658 (eno), as in step 2 of module M00003.
10) Phosphoenolpyruvate <=> Pyruvate. Reaction R00200. No gene is listed for this step.

## Meromycolic acid biosynthesis, initiation and elongation FAS II (KasA) (module M00885, partly present)
1) Acetyl-CoA <=> Malonyl-CoA. ATP + Acetyl-CoA + HCO3- <=> ADP + Orthophosphate + Malonyl-CoA (R00742, EC 6.4.1.2). Catalysed by acetyl-CoA carboxylase biotin carboxyl carrier protein: J113_22455; acetyl-CoA/propionyl-CoA/long-chain acyl-CoA carboxylase, biotin carboxylase, biotin carboxyl carrier protein: J113_22935.
2) Malonyl-CoA + Acyl-carrier protein <=> Malonyl-[acyl-carrier protein]. Malonyl-CoA + Acyl-carrier protein <=> CoA + Malonyl-[acyl-carrier protein] (R01626, EC 2.3.1.39). Catalysed by [acyl-carrier-protein] S-malonyltransferase: J113_04640.
3) Long-chain acyl-CoA + Malonyl-[acyl-carrier protein] => Long-chain 3-oxoacyl-[acyl-carrier protein]. Long-chain acyl-CoA + Malonyl-[acyl-carrier protein] <=> Long-chain 3-oxoacyl-[acyl-carrier protein] + CoA + CO2 (R13257, EC 2.3.1.301). Catalysed by mycobacterial beta-ketoacyl-[acyl-carrier protein] synthase III: J113_03805.
4) From the product of step 2: Long-chain acyl-[acyl-carrier protein] + Malonyl-[acyl-carrier protein] => Long-chain 3-oxoacyl-[acyl-carrier protein]. Reaction R13258. No gene is listed for this step.
5) Long-chain 3-oxoacyl-[acyl-carrier protein] => Long-chain (3R)-3-hydroxyacyl-[acyl-carrier protein]. Long-chain (3R)-3-hydroxyacyl-[acyl-carrier protein] + NADP+ <=> Long-chain 3-oxoacyl-[acyl-carrier protein] + NADPH + H+ (R13259, EC 1.1.1.-). Catalysed by meromycolic acid 3-oxoacyl-[acyl-carrier protein] reductase: J113_10350.
6) Long-chain (3R)-3-hydroxyacyl-[acyl-carrier protein] => Long-chain trans-2-enoyl-[acyl-carrier protein]. Long-chain (3R)-3-hydroxyacyl-[acyl-carrier protein] <=> Long-chain trans-2-enoyl-[acyl-carrier protein] + H2O (R13260, EC 4.2.1.-). Catalysed by meromycolic acid (3R)-3-hydroxyacyl-[acyl-carrier protein] dehydratase HadA: J113_04545; meromycolic acid (3R)-3-hydroxyacyl-[acyl-carrier protein] dehydratase HadB: J113_04550.
7) Long-chain trans-2-enoyl-[acyl-carrier protein] => Long-chain acyl-[acyl-carrier protein]. Long-chain acyl-[acyl-carrier protein] + NAD+ <=> Long-chain trans-2-enoyl-[acyl-carrier protein] + NADH + H+ (R13261, EC 1.3.1.118). Catalysed by meromycolic acid enoyl-[acyl-carrier protein] reductase: J113_10355.
8) From the product of step 2: Very-long-chain acyl-[acyl-carrier protein] + Malonyl-[acyl-carrier protein] => Very-long-chain 3-oxoacyl-[acyl-carrier protein]. Reaction R13262. No gene is listed for this step.
9) Very-long-chain 3-oxoacyl-[acyl-carrier protein] => Very-long-chain (3R)-3-hydroxyacyl-[acyl-carrier protein]. Very-long-chain (3R)-3-hydroxyacyl-[acyl-carrier protein] + NADP+ <=> Very-long-chain 3-oxoacyl-[acyl-carrier protein] + NADPH + H+ (R13263, EC 1.1.1.-). Catalysed by meromycolic acid 3-oxoacyl-[acyl-carrier protein] reductase: J113_10350.
10) Very-long-chain (3R)-3-hydroxyacyl-[acyl-carrier protein] => Very-long-chain trans-2-enoyl-[acyl-carrier protein]. Very-long-chain (3R)-3-hydroxyacyl-[acyl-carrier protein] <=> Very-long-chain trans-2-enoyl-[acyl-carrier protein] + H2O (R13264, EC 4.2.1.-). Catalysed by meromycolic acid (3R)-3-hydroxyacyl-[acyl-carrier protein] dehydratase HadA: J113_04545; meromycolic acid (3R)-3-hydroxyacyl-[acyl-carrier protein] dehydratase HadB: J113_04550.
11) Very-long-chain trans-2-enoyl-[acyl-carrier protein] => Very-long-chain acyl-[acyl-carrier protein]. Very-long-chain acyl-[acyl-carrier protein] + NAD+ <=> Very-long-chain trans-2-enoyl-[acyl-carrier protein] + NADH + H+ (R13265, EC 1.3.1.118). Catalysed by meromycolic acid enoyl-[acyl-carrier protein] reductase: J113_10355.
12) From the product of step 2: Ultra-long-chain mono-unsaturated acyl-[acyl-carrier protein] + Malonyl-[acyl-carrier protein] <=> Ultra-long-chain mono-unsaturated 3-oxo-fatty acyl-[acyl-carrier protein]. Reaction R13266. No gene is listed for this step.
13) Ultra-long-chain mono-unsaturated 3-oxo-fatty acyl-[acyl-carrier protein] <=> Ultra-long-chain mono-unsaturated (3R)-3-hydroxyacyl-[acyl-carrier protein]. Ultra-long-chain mono-unsaturated (3R)-3-hydroxyacyl-[acyl-carrier protein] + NADP+ <=> Ultra-long-chain mono-unsaturated 3-oxo-fatty acyl-[acyl-carrier protein] + NADPH + H+ (R13267, EC 1.1.1.-). Catalysed by meromycolic acid 3-oxoacyl-[acyl-carrier protein] reductase: J113_10350.
14) Ultra-long-chain mono-unsaturated (3R)-3-hydroxyacyl-[acyl-carrier protein] <=> Ultra-long-chain mono-unsaturated trans-2-enoyl-[acyl-carrier protein]. Ultra-long-chain mono-unsaturated (3R)-3-hydroxyacyl-[acyl-carrier protein] <=> Ultra-long-chain mono-unsaturated trans-2-enoyl-[acyl-carrier protein] + H2O (R13268, EC 4.2.1.-). Catalysed by meromycolic acid (3R)-3-hydroxyacyl-[acyl-carrier protein] dehydratase HadA: J113_04545; meromycolic acid (3R)-3-hydroxyacyl-[acyl-carrier protein] dehydratase HadB: J113_04550.
15) Ultra-long-chain mono-unsaturated trans-2-enoyl-[acyl-carrier protein] <=> Ultra-long-chain mono-unsaturated acyl-[acyl-carrier protein]. Ultra-long-chain mono-unsaturated acyl-[acyl-carrier protein] + NAD+ <=> Ultra-long-chain mono-unsaturated trans-2-enoyl-[acyl-carrier protein] + NADH + H+ (R13269, EC 1.3.1.118). Catalysed by meromycolic acid enoyl-[acyl-carrier protein] reductase: J113_10355.

## Citrate cycle (TCA cycle, Krebs cycle) (module M00009, partly present)
1) Acetyl-CoA + Oxaloacetate <=> Citrate. Citrate + CoA <=> Acetyl-CoA + H2O + Oxaloacetate (R00351, EC 2.3.3.1, 2.3.3.5). Catalysed by citrate synthase: J113_06230, gltA (J113_06280); 2-methylcitrate synthase: J113_07930.
2) Citrate <=> Isocitrate. Reaction R01325 then R01900 or R01324. No gene is listed for this step.
3) Isocitrate <=> 2-Oxoglutarate. Isocitrate + NADP+ <=> Oxalosuccinate + NADPH + H+ (R01899, EC 1.1.1.42). Catalysed by isocitrate dehydrogenase: J113_00425, J113_23325. Then: Oxalosuccinate <=> 2-Oxoglutarate + CO2 (R00268, EC 1.1.1.42). Catalysed by isocitrate dehydrogenase: J113_00425, J113_23325. Alternatively: Isocitrate + NADP+ <=> 2-Oxoglutarate + CO2 + NADPH + H+ (R00267, EC 1.1.1.42). Catalysed by isocitrate dehydrogenase: J113_00425, J113_23325.
4) 2-Oxoglutarate + Enzyme N6-(lipoyl)lysine => [Dihydrolipoyllysine-residue succinyltransferase] S-succinyldihydrolipoyllysine. Reaction R00621 then R03316 or R01700. No gene is listed for this step.
5) [Dihydrolipoyllysine-residue succinyltransferase] S-succinyldihydrolipoyllysine => Succinyl-CoA + Enzyme N6-(dihydrolipoyl)lysine. Reaction R02570. No gene is listed for this step.
6) Enzyme N6-(dihydrolipoyl)lysine <=> Enzyme N6-(lipoyl)lysine. Reaction R07618. No gene is listed for this step.
* Alternative to steps 4-5: 2-Oxoglutarate <=> Succinyl-CoA. 2 Reduced ferredoxin + Succinyl-CoA + CO2 + 2 H+ <=> 2 Oxidized ferredoxin + 2-Oxoglutarate + CoA (R01197, EC 1.2.7.11, 1.2.7.3). Catalysed by 2-oxoglutarate/2-oxoacid ferredoxin oxidoreductase subunit alpha: J113_17060; 2-oxoglutarate/2-oxoacid ferredoxin oxidoreductase subunit beta: J113_17055.
7) Succinyl-CoA <=> Succinate. ATP + Succinate + CoA <=> ADP + Orthophosphate + Succinyl-CoA (R00405, EC 6.2.1.5). Catalysed by succinyl-CoA synthetase alpha subunit: J113_06660; succinyl-CoA synthetase beta subunit: sucC (J113_06655).
8) Succinate <=> Fumarate. Quinone + Succinate <=> Hydroquinone + Fumarate (R02164, EC 1.3.5.1). Catalysed by succinate dehydrogenase flavoprotein subunit: sdhA (J113_23185); succinate dehydrogenase iron-sulfur subunit: J113_01735, sdhB (J113_23190); succinate dehydrogenase cytochrome b subunit: J113_23175; succinate dehydrogenase membrane anchor subunit: J113_23180; succinate dehydrogenase flavoprotein subunit: J113_10855; succinate dehydrogenase iron-sulfur subunit: J113_10860; succinate dehydrogenase subunit C: J113_10865; succinate dehydrogenase subunit D: J113_10870.
9) Fumarate <=> (S)-Malate. Reaction R01082. No gene is listed for this step.
10) (S)-Malate <=> Oxaloacetate. (S)-Malate + NAD+ <=> Oxaloacetate + NADH + H+ (R00342, EC 1.1.1.37). Catalysed by malate dehydrogenase: J113_08685. Alternatively: (S)-Malate + Quinone <=> Oxaloacetate + Hydroquinone (R00361, EC 1.1.5.4). Catalysed by malate dehydrogenase (quinone): J113_19755.

## Cobalamin biosynthesis, cobyrinate a,c-diamide => cobalamin (module M00122, partly present)
1) Cob(II)yrinate a,c diamide <=> Adenosyl cobyrinate a,c diamide. 2 ATP + 2 Cob(II)yrinate a,c diamide + [Reduced NADPH---hemoprotein reductase] <=> 2 Triphosphate + 2 Adenosyl cobyrinate a,c diamide + [Oxidized NADPH---hemoprotein reductase] (R12184, EC 2.5.1.17). Catalysed by cob(I)alamin adenosyltransferase: J113_09155; cob(I)alamin adenosyltransferase: J113_19730, J113_19735.
2) Adenosyl cobyrinate a,c diamide <=> Adenosyl cobyrinate hexaamide. Adenosyl cobyrinate a,c diamide + 4 L-Glutamine + 4 ATP + 4 H2O <=> Adenosyl cobyrinate hexaamide + 4 L-Glutamate + 4 Orthophosphate + 4 ADP (R05225, EC 6.3.5.10). Catalysed by adenosylcobyric acid synthase: J113_01810.
3) Adenosyl cobyrinate hexaamide <=> Adenosyl cobinamide. ATP + Adenosyl cobyrinate hexaamide + (R)-1-Aminopropan-2-ol <=> ADP + Orthophosphate + Adenosyl cobinamide (R07302, EC 6.3.1.10). Catalysed by adenosylcobinamide-phosphate synthase: J113_15565.
4) Adenosyl cobinamide <=> Adenosyl cobinamide phosphate. Adenosyl cobinamide + ATP <=> Adenosyl cobinamide phosphate + ADP (R05221, EC 2.7.1.156). Catalysed by adenosylcobinamide kinase / adenosylcobinamide-phosphate guanylyltransferase: J113_01805. Alternatively: Adenosyl cobinamide + GTP <=> Adenosyl cobinamide phosphate + GDP (R06558, EC 2.7.1.156). Catalysed by adenosylcobinamide kinase / adenosylcobinamide-phosphate guanylyltransferase: J113_01805.
* Alternative to steps 3-4: Adenosyl cobyrinate hexaamide <=> Adenosyl cobinamide phosphate. Adenosyl cobyrinate hexaamide + D-1-Aminopropan-2-ol O-phosphate + ATP <=> Adenosyl cobinamide phosphate + ADP + Orthophosphate (R06529, EC 6.3.1.10). Catalysed by adenosylcobinamide-phosphate synthase: J113_15565.
5) Adenosyl cobinamide phosphate <=> Adenosine-GDP-cobinamide. Adenosyl cobinamide phosphate + GTP <=> Adenosine-GDP-cobinamide + Diphosphate (R05222, EC 2.7.7.62). Catalysed by adenosylcobinamide kinase / adenosylcobinamide-phosphate guanylyltransferase: J113_01805.
6) New starting compound: Dimethylbenzimidazole <=> N1-(5-Phospho-alpha-D-ribosyl)-5,6-dimethylbenzimidazole. Reaction R04148. No gene is listed for this step.
7) N1-(5-Phospho-alpha-D-ribosyl)-5,6-dimethylbenzimidazole <=> alpha-Ribazole. N1-(5-Phospho-alpha-D-ribosyl)-5,6-dimethylbenzimidazole + H2O <=> alpha-Ribazole + Orthophosphate (R04594, EC 3.1.3.73). Catalysed by ribonuclease H / adenosylcobalamin/alpha-ribazole phosphatase: J113_15505.
8) Adenosine-GDP-cobinamide + alpha-Ribazole <=> Cobamide coenzyme. Cobamide coenzyme + GMP <=> Adenosine-GDP-cobinamide + alpha-Ribazole (R05223, EC 2.7.8.26). Catalysed by adenosylcobinamide-GDP ribazoletransferase: cobS (J113_15320).

## Histidine biosynthesis, PRPP => histidine (module M00026, partly present)
1) 5-Phospho-alpha-D-ribose 1-diphosphate <=> 1-(5-Phospho-D-ribosyl)-ATP. Reaction R01071. No gene is listed for this step.
2) 1-(5-Phospho-D-ribosyl)-ATP <=> Phosphoribosyl-AMP. 1-(5-Phospho-D-ribosyl)-ATP + H2O <=> Phosphoribosyl-AMP + Diphosphate (R04035, EC 3.6.1.31). Catalysed by phosphoribosyl-ATP pyrophosphohydrolase: hisE (J113_14695).
3) Phosphoribosyl-AMP <=> 5-(5-Phospho-D-ribosylaminoformimino)-1-(5-phosphoribosyl)-imidazole-4-carboxamide. Phosphoribosyl-AMP + H2O <=> 5-(5-Phospho-D-ribosylaminoformimino)-1-(5-phosphoribosyl)-imidazole-4-carboxamide (R04037, EC 3.5.4.19). Catalysed by phosphoribosyl-AMP cyclohydrolase: hisI (J113_11155).
4) 5-(5-Phospho-D-ribosylaminoformimino)-1-(5-phosphoribosyl)-imidazole-4-carboxamide <=> N-(5'-Phospho-D-1'-ribulosylformimino)-5-amino-1-(5''-phospho-D-ribosyl)-4-imidazolecarboxamide (R04640, EC 5.3.1.16). Catalysed by phosphoribosyl isomerase A: J113_11140.
5) N-(5'-Phospho-D-1'-ribulosylformimino)-5-amino-1-(5''-phospho-D-ribosyl)-4-imidazolecarboxamide <=> D-erythro-1-(Imidazol-4-yl)glycerol 3-phosphate. N-(5'-Phospho-D-1'-ribulosylformimino)-5-amino-1-(5''-phospho-D-ribosyl)-4-imidazolecarboxamide + L-Glutamine <=> D-erythro-1-(Imidazol-4-yl)glycerol 3-phosphate + 1-(5'-Phosphoribosyl)-5-amino-4-imidazolecarboxamide + L-Glutamate (R04558, EC 4.3.2.10). Catalysed by imidazole glycerol-phosphate synthase subunit HisF: J113_11150; imidazole glycerol-phosphate synthase subunit HisH: hisH (J113_11135).
6) D-erythro-1-(Imidazol-4-yl)glycerol 3-phosphate <=> 3-(Imidazol-4-yl)-2-oxopropyl phosphate. D-erythro-1-(Imidazol-4-yl)glycerol 3-phosphate <=> 3-(Imidazol-4-yl)-2-oxopropyl phosphate + H2O (R03457, EC 4.2.1.19). Catalysed by imidazoleglycerol-phosphate dehydratase: hisB (J113_11130).
7) 3-(Imidazol-4-yl)-2-oxopropyl phosphate <=> L-Histidinol phosphate. L-Histidinol phosphate + 2-Oxoglutarate <=> 3-(Imidazol-4-yl)-2-oxopropyl phosphate + L-Glutamate (R03243, EC 2.6.1.9). Catalysed by histidinol-phosphate aminotransferase: J113_11125, J113_26330.
8) L-Histidinol phosphate <=> L-Histidinol. L-Histidinol phosphate + H2O <=> L-Histidinol + Orthophosphate (R03013, EC 3.1.3.15). Catalysed by histidinol-phosphatase: J113_21860.
9) L-Histidinol <=> L-Histidinal. Reaction R03012. No gene is listed for this step.
10) L-Histidinal <=> L-Histidine. Reaction R01163. No gene is listed for this step.

## C5 isoprenoid biosynthesis, non-mevalonate pathway (module M00096, partly present)
1) D-Glyceraldehyde 3-phosphate + Pyruvate <=> 1-Deoxy-D-xylulose 5-phosphate. Pyruvate + D-Glyceraldehyde 3-phosphate <=> 1-Deoxy-D-xylulose 5-phosphate + CO2 (R05636, EC 2.2.1.7). Catalysed by 1-deoxy-D-xylulose-5-phosphate synthase: J113_23655.
2) 1-Deoxy-D-xylulose 5-phosphate <=> 2-C-Methyl-D-erythritol 4-phosphate. 2-C-Methyl-D-erythritol 4-phosphate + NADP+ <=> 1-Deoxy-D-xylulose 5-phosphate + NADPH + H+ (R05688, EC 1.1.1.267). Catalysed by 1-deoxy-D-xylulose-5-phosphate reductoisomerase: J113_19910.
3) 2-C-Methyl-D-erythritol 4-phosphate <=> 4-(Cytidine 5'-diphospho)-2-C-methyl-D-erythritol. 2-C-Methyl-D-erythritol 4-phosphate + CTP <=> 4-(Cytidine 5'-diphospho)-2-C-methyl-D-erythritol + Diphosphate (R05633, EC 2.7.7.60). Catalysed by 2-C-methyl-D-erythritol 4-phosphate cytidylyltransferase: ispD (J113_25085).
4) 4-(Cytidine 5'-diphospho)-2-C-methyl-D-erythritol <=> 2-Phospho-4-(cytidine 5'-diphospho)-2-C-methyl-D-erythritol. 4-(Cytidine 5'-diphospho)-2-C-methyl-D-erythritol + ATP <=> 2-Phospho-4-(cytidine 5'-diphospho)-2-C-methyl-D-erythritol + ADP (R05634, EC 2.7.1.148). Catalysed by 4-diphosphocytidyl-2-C-methyl-D-erythritol kinase: J113_07115.
5) 2-Phospho-4-(cytidine 5'-diphospho)-2-C-methyl-D-erythritol <=> 2-C-Methyl-D-erythritol 2,4-cyclodiphosphate. 2-Phospho-4-(cytidine 5'-diphospho)-2-C-methyl-D-erythritol <=> 2-C-Methyl-D-erythritol 2,4-cyclodiphosphate + CMP (R05637, EC 4.6.1.12). Catalysed by 2-C-methyl-D-erythritol 2,4-cyclodiphosphate synthase: ispF (J113_25080).
6) 2-C-Methyl-D-erythritol 2,4-cyclodiphosphate <=> 1-Hydroxy-2-methyl-2-butenyl 4-diphosphate. Reaction R08689 or R10859. No gene is listed for this step.
7) 1-Hydroxy-2-methyl-2-butenyl 4-diphosphate <=> Isopentenyl diphosphate. 1-Hydroxy-2-methyl-2-butenyl 4-diphosphate + 2 Reduced ferredoxin + 2 H+ <=> Isopentenyl diphosphate + 2 Oxidized ferredoxin + H2O (R05884, EC 1.17.7.4). Catalysed by 4-hydroxy-3-methylbut-2-en-1-yl diphosphate reductase: ispH (J113_07810), J113_23670.
8) Isopentenyl diphosphate <=> Dimethylallyl diphosphate (R01123, EC 5.3.3.2). Catalysed by isopentenyl-diphosphate Delta-isomerase: J113_12130.

## Tryptophan biosynthesis, chorismate => tryptophan (module M00023, partly present)
1) Chorismate <=> Anthranilate. Chorismate + Ammonia <=> Anthranilate + Pyruvate + H2O (R00985, EC 4.1.3.27). Catalysed by anthranilate synthase component I: J113_11175. Alternatively: Chorismate + L-Glutamine <=> Anthranilate + Pyruvate + L-Glutamate (R00986, EC 4.1.3.27). Catalysed by anthranilate synthase component I: J113_11175.
2) Anthranilate <=> N-(5-Phospho-D-ribosyl)anthranilate. N-(5-Phospho-D-ribosyl)anthranilate + Diphosphate <=> Anthranilate + 5-Phospho-alpha-D-ribose 1-diphosphate (R01073, EC 2.4.2.18). Catalysed by anthranilate phosphoribosyltransferase: trpD (J113_15220).
3) N-(5-Phospho-D-ribosyl)anthranilate <=> 1-(2-Carboxyphenylamino)-1-deoxy-D-ribulose 5-phosphate (R03509, EC 5.3.1.24). Catalysed by phosphoribosyl isomerase A: J113_11140.
4) 1-(2-Carboxyphenylamino)-1-deoxy-D-ribulose 5-phosphate <=> Indoleglycerol phosphate. 1-(2-Carboxyphenylamino)-1-deoxy-D-ribulose 5-phosphate <=> Indoleglycerol phosphate + CO2 + H2O (R03508, EC 4.1.1.48). Catalysed by indole-3-glycerol phosphate synthase: trpC (J113_11190).
5) Indoleglycerol phosphate <=> L-Tryptophan. L-Serine + Indoleglycerol phosphate <=> L-Tryptophan + D-Glyceraldehyde 3-phosphate + H2O (R02722, EC 4.2.1.20). Catalysed by tryptophan synthase alpha chain: trpA (J113_11200); tryptophan synthase beta chain: J113_11195.

## Methionine biosynthesis, aspartate => homoserine => methionine (module M00017, partly present)
1) L-Aspartate <=> 4-Phospho-L-aspartate. ATP + L-Aspartate <=> ADP + 4-Phospho-L-aspartate (R00480, EC 2.7.2.4). Catalysed by aspartate kinase: J113_25880.
2) 4-Phospho-L-aspartate <=> L-Aspartate 4-semialdehyde. Reaction R02291. No gene is listed for this step.
3) L-Aspartate 4-semialdehyde <=> L-Homoserine. Reaction R01773 or R01775. No gene is listed for this step.
4) L-Homoserine <=> O-Succinyl-L-homoserine. Reaction R01777. No gene is listed for this step.
5) O-Succinyl-L-homoserine <=> L-Cystathionine. O-Succinyl-L-homoserine + L-Cysteine <=> L-Cystathionine + Succinate (R03260, EC 2.5.1.48). Catalysed by cystathionine gamma-synthase: J113_07570.
6) From the product of step 3: L-Homoserine <=> O-Phospho-L-homoserine. ATP + L-Homoserine <=> ADP + O-Phospho-L-homoserine (R01771, EC 2.7.1.39). Catalysed by homoserine kinase: J113_09055.
7) O-Phospho-L-homoserine <=> L-Cystathionine. Reaction R13363. No gene is listed for this step.
8) L-Cystathionine <=> L-Homocysteine. L-Cystathionine + H2O <=> L-Homocysteine + Ammonia + Pyruvate (R01286, EC 4.4.1.13). Catalysed by cysteine-S-conjugate beta-lyase: J113_00475, J113_15935.
9) L-Homocysteine <=> L-Methionine. 5-Methyltetrahydrofolate + L-Homocysteine <=> Tetrahydrofolate + L-Methionine (R00946, EC 2.1.1.13). Catalysed by 5-methyltetrahydrofolate--homocysteine methyltransferase: J113_14720. Alternatively: 5-Methyltetrahydropteroyltri-L-glutamate + L-Homocysteine <=> Tetrahydropteroyltri-L-glutamate + L-Methionine (R04405, EC 2.1.1.14). Catalysed by 5-methyltetrahydropteroyltriglutamate--homocysteine methyltransferase: J113_07945, J113_07950.

## Heme biosynthesis, plants and bacteria, glutamate => heme (module M00121, partly present)
1) L-Glutamate <=> L-Glutamyl-tRNA(Glu). tRNA(Glu) + L-Glutamate + ATP <=> L-Glutamyl-tRNA(Glu) + Diphosphate + AMP (R05578, EC 6.1.1.17). Catalysed by glutamyl-tRNA synthetase: gltX (J113_20845).
2) L-Glutamyl-tRNA(Glu) <=> (S)-4-Amino-5-oxopentanoate. L-Glutamyl-tRNA(Glu) + NADPH + H+ <=> (S)-4-Amino-5-oxopentanoate + tRNA(Glu) + NADP+ (R04109, EC 1.2.1.70). Catalysed by glutamyl-tRNA reductase: hemA (J113_03620).
3) (S)-4-Amino-5-oxopentanoate <=> 5-Aminolevulinate. Reaction R02272. No gene is listed for this step.
4) 5-Aminolevulinate <=> Porphobilinogen. Reaction R00036. No gene is listed for this step.
5) Porphobilinogen <=> Hydroxymethylbilane. 4 Porphobilinogen + H2O <=> Hydroxymethylbilane + 4 Ammonia (R00084, EC 2.5.1.61). Catalysed by hydroxymethylbilane synthase: hemC (J113_03625).
6) Hydroxymethylbilane <=> Uroporphyrinogen III. Hydroxymethylbilane <=> Uroporphyrinogen III + H2O (R03165, EC 4.2.1.75). Catalysed by uroporphyrinogen-III synthase: J113_01835; uroporphyrinogen III methyltransferase / synthase: J113_03630.
7) Uroporphyrinogen III <=> Coproporphyrinogen III. Reaction R03197. No gene is listed for this step.
8) Coproporphyrinogen III <=> Protoporphyrinogen IX. Reaction R03220 or R06895. No gene is listed for this step.
9) Protoporphyrinogen IX <=> Protoporphyrin. Protoporphyrinogen IX + 3 Oxygen <=> Protoporphyrin + 3 Hydrogen peroxide (R03222, EC 1.3.3.4). Catalysed by protoporphyrinogen/coproporphyrinogen III oxidase: J113_18625.
10) Protoporphyrin <=> Heme. Reaction R00310. No gene is listed for this step.

## Heme biosynthesis, bacteria, glutamyl-tRNA => coproporphyrin III => heme (module M00926, partly present)
1) L-Glutamyl-tRNA(Glu) <=> (S)-4-Amino-5-oxopentanoate. Reaction R04109 (hemA), as in step 2 of module M00121.
2) (S)-4-Amino-5-oxopentanoate <=> 5-Aminolevulinate. Reaction R02272. No gene is listed for this step.
3) 5-Aminolevulinate <=> Porphobilinogen. Reaction R00036. No gene is listed for this step.
4) Porphobilinogen <=> Hydroxymethylbilane. Reaction R00084 (hemC), as in step 5 of module M00121.
5) Hydroxymethylbilane <=> Uroporphyrinogen III. Reaction R03165 (J113_01835, J113_03630), as in step 6 of module M00121.
6) Uroporphyrinogen III <=> Coproporphyrinogen III. Reaction R03197. No gene is listed for this step.
7) Coproporphyrinogen III <=> Coproporphyrin III. Coproporphyrinogen III + 3 Oxygen <=> Coproporphyrin III + 3 Hydrogen peroxide (R04178, EC 1.3.3.15). Catalysed by protoporphyrinogen/coproporphyrinogen III oxidase: J113_18625.
8) Coproporphyrin III <=> Fe-coproporphyrin III. Reaction R11329. No gene is listed for this step.
9) Fe-coproporphyrin III <=> Heme. Fe-coproporphyrin III + 2 Hydrogen peroxide <=> Heme + 2 CO2 + 4 H2O (R11522, EC 1.3.98.5). Catalysed by hydrogen peroxide-dependent heme synthase: J113_18615.

## Mycolic acid biosynthesis, meromycolic acid + alpha-carboxyacyl-CoA + trehalose => TMM => TDM/mAGP/GMM (module M00887, partly present)
1) Very-long-chain acyl-CoA <=> Very-long-chain alpha-carboxyacyl-CoA. ATP + Very-long-chain acyl-CoA + HCO3- <=> ADP + Orthophosphate + Very-long-chain alpha-carboxyacyl-CoA (R13256, EC 6.4.1.-). Catalysed by acetyl-CoA/propionyl-CoA/long-chain acyl-CoA carboxylase, biotin carboxylase, biotin carboxyl carrier protein: J113_22935; long-chain acyl-CoA carboxylase carboxyl transferase subunit: J113_26570; propionyl-CoA/long-chain acyl-CoA carboxylase carboxyl transferase subunit: J113_22900; acyl-CoA carboxylase epsilon subunit: J113_22905.
2) New starting compound: Meromycolic acid <=> Meromycoloyl-[acp Pks13]. Reaction R13274. No gene is listed for this step.
3) Meromycoloyl-[acp Pks13] + Very-long-chain alpha-carboxyacyl-CoA + alpha,alpha-Trehalose <=> Trehalose mycolic-beta-ketoester. Reaction R13275. No gene is listed for this step.
4) Trehalose mycolic-beta-ketoester <=> Trehalose monomycolate. Trehalose monomycolate + NADP+ <=> Trehalose mycolic-beta-ketoester + NADPH + H+ (R13276). Catalysed by mycolic acid reductase: J113_17450.
5) Trehalose monomycolate <=> Trehalose dimycolate. 2 Trehalose monomycolate <=> alpha,alpha-Trehalose + Trehalose dimycolate (R13277, EC 2.3.1.122). Catalysed by diacylglycerol O-acyltransferase / trehalose O-mycolyltransferase / mycolyltransferase Ag85: J113_00920, J113_13060, J113_26635.
6) From the product of step 4: Trehalose monomycolate <=> mAGP. Trehalose monomycolate + AGP <=> alpha,alpha-Trehalose + mAGP (R13278, EC 2.3.1.-). Catalysed by diacylglycerol O-acyltransferase / trehalose O-mycolyltransferase / mycolyltransferase Ag85: J113_00920, J113_13060, J113_26635.
7) From the product of step 4: Trehalose monomycolate + D-Glucose <=> Glucose monomycolate. Trehalose monomycolate + D-Glucose <=> alpha,alpha-Trehalose + Glucose monomycolate (R13280, EC 2.3.1.-). Catalysed by diacylglycerol O-acyltransferase / trehalose O-mycolyltransferase / mycolyltransferase Ag85: J113_00920, J113_13060, J113_26635.

## Methylcitrate cycle (module M00982, partly present)
1) Oxaloacetate + Propanoyl-CoA <=> 2-Methylcitrate. 2-Methylcitrate + CoA <=> Propanoyl-CoA + Oxaloacetate + H2O (R00931, EC 2.3.3.5). Catalysed by 2-methylcitrate synthase: J113_07930.
2) 2-Methylcitrate <=> 2-Methyl-trans-aconitate. Reaction R11263. No gene is listed for this step.
3) 2-Methyl-trans-aconitate <=> (Z)-But-2-ene-1,2,3-tricarboxylate. Reaction R11264. No gene is listed for this step.
4) (Z)-But-2-ene-1,2,3-tricarboxylate <=> (2S,3R)-3-Hydroxybutane-1,2,3-tricarboxylate. Reaction R04425. No gene is listed for this step.
5) (2S,3R)-3-Hydroxybutane-1,2,3-tricarboxylate <=> Succinate. (2S,3R)-3-Hydroxybutane-1,2,3-tricarboxylate <=> Pyruvate + Succinate (R00409, EC 4.1.3.30). Catalysed by isocitrate/methylisocitrate lyase: J113_03320, J113_13245.
6) Succinate <=> Fumarate. Reaction R02164 (sdhA, J113_01735, sdhB, J113_23175, J113_23180, J113_10855, J113_10860, J113_10865, J113_10870), as in step 8 of module M00009.
